One subsystem of AGORA2 Escherichia coli KTE232, a genome-scale metabolic model of Escherichia coli KTE232, version 2.01: 16 reactions and 18 genes.

1. ATP:2-deoxy-5-hydroxymethylcytidine-5-diphosphate phosphotransferase
   2-Deoxy-5-hydroxymethylcytidine-5-diphosphate + ATP ⇌ 2-Deoxy-5-hydroxymethylcytidine-5-triphosphate + ADP  (cytosol)
   Genes: WP_000963837.1

2. Cytosine Deaminase, EC 3.5.4.1
   cytosine + Water + proton → Ammonium + uracil  (cytosol)
   Genes: WGQ_RS19755 or WP_001469838.1

3. Pyrimidine-Nucleoside Phosphorylase (Uracil), EC 2.4.2.2, 2.4.2.3
   hydrogenphosphate + Uridine ⇌ alpha-D-Ribose 1-phosphate + uracil  (cytosol)
   Genes: WP_000045180.1 or WGQ_RS02795

4. dCTP aminohydrolase (dUMP-forming)
   dCTP + 2 Water → dUMP + Ammonium + Diphosphate  (cytosol)
   Genes: WP_000553555.1 or WGQ_RS10895

5. 5-Nucleotidase (dUMP), EC 3.1.3.5, 3.1.3.89
   dUMP + Water → Deoxyuridine + hydrogenphosphate  (cytosol)
   Genes: WGQ_RS19075 or WGQ_RS08140

6. Dihydropyrimidinase (5, 6-Dihydrouracil), EC 3.5.2.2
   5,6-dihydrouracil + Water → N-carbamoyl-beta-alaninate + proton  (cytosol)
   Genes: WGQ_RS01035

7. Dihydropyrimidinase (Dihydrothymine), EC 3.5.2.2
   5,6-dihydrothymine + Water → 3-Ureidoisobutyrate + proton  (cytosol)
   Genes: WGQ_RS01035

8. DUTP Diphosphatase, EC 3.6.1.-, 3.6.1.23, 3.6.1.9
   dUTP + Water → dUMP + proton + Diphosphate  (cytosol)
   Genes: (WP_000976070.1 or WGQ_RS03680) or (WP_001281927.1 or WP_001295291.1 or WGQ_RS06525)

9. 5-Methylcytosine aminohydrolase, EC 3.5.4.1
   5-Methylcytosine + Water + proton → Ammonium + Thymine  (cytosol)
   Genes: WGQ_RS19755 or WP_001469838.1

10. Thymidine Phosphorylase, EC 2.4.2.2, 2.4.2.4
   hydrogenphosphate + Thymidine ⇌ 2-Deoxy-D-ribose 1-phosphate + Thymine  (cytosol)
   Genes: WGQ_RS22000 or WP_000477811.1

11. 5-Nucleotidase (UMP), EC 3.1.3.5
   Water + UMP → hydrogenphosphate + Uridine  (cytosol)
   Genes: WGQ_RS19075

12. 5-Nucleotidase (dCMP), EC 3.1.3.5, 3.1.3.89
   dCMP + Water → Deoxycytidine + hydrogenphosphate  (cytosol)
   Genes: WGQ_RS19075

13. Deoxycytidine Deaminase, EC 3.5.4.5
   Deoxycytidine + Water + proton → Deoxyuridine + Ammonium  (cytosol)
   Genes: (WP_000553555.1 or WGQ_RS10895) or WGQ_RS18865

14. 5-Nucleotidase (CMP), EC 3.1.3.5, 3.1.3.91
   CMP + Water → Cytidine + hydrogenphosphate  (cytosol)
   Genes: WGQ_RS19075

15. Cytidine Deaminase, EC 3.5.4.5
   Cytidine + Water + proton → Ammonium + Uridine  (cytosol)
   Genes: (WP_000553555.1 or WGQ_RS10895) or WGQ_RS18865

16. 5-Nucleotidase (dTMP), EC 3.1.3.35, 3.1.3.5, 3.1.3.89
   dTMP + Water → hydrogenphosphate + Thymidine  (cytosol)
   Genes: WGQ_RS19075

Subsystem: Pyrimidine catabolism